One subsystem of iEcun (maureencarey/paradigm), a genome-scale metabolic model of an organism or community that the file does not name: 7 reactions.
The model file names no subsystems; reactions are grouped by the subsystem or pathway that their identifiers have in BiGG, VMH, KEGG or MetaCyc, so a group may be only a fragment of its pathway.

- Nicotinamide adenine dinucleotide phosphate + D-Serine -> 2-Aminomalonate semialdehyde + H+ + Nicotinamide adenine dinucleotide phosphate - reduced in the cytoplasm. D-serine dehydrogenase, no gene assigned.
- L-Serine + 5,6,7,8-Tetrahydrofolate -> Glycine + H2O + 5,10-Methylenetetrahydrofolate in the cytoplasm. Glycine hydroxymethyltransferase, reversible (EC 2.1.2.1), no gene assigned.
- Acetyl-CoA + Glycine -> L-2-Amino-3-oxobutanoate + Coenzyme A in the cytoplasm. Glycine C-acetyltransferase (EC 2.3.1.37, 2.3.1.29), no gene assigned.
- Nicotinamide adenine dinucleotide phosphate + L-Serine -> 2-Aminomalonate semialdehyde + H+ + Nicotinamide adenine dinucleotide phosphate - reduced in the cytoplasm. L-serine dehydrogenase (EC 1.1.1.276), no gene assigned.
- L-Aspartate 4-semialdehyde + H+ + Nicotinamide adenine dinucleotide - reduced -> L-Homoserine + Nicotinamide adenine dinucleotide in the cytoplasm. Homoserine dehydrogenase  NADH   irreversible (EC 1.1.1.3), no gene assigned.
- 3-Phospho-D-glycerate + Nicotinamide adenine dinucleotide -> 3-Phosphohydroxypyruvate + H+ + Nicotinamide adenine dinucleotide - reduced in the cytoplasm. Phosphoglycerate dehydrogenase (EC 1.1.1.95), no gene assigned.
- 3-Phosphohydroxypyruvate + L-Glutamate -> 2-Oxoglutarate + O-Phospho-L-serine in the cytoplasm. Phosphoserine transaminase (EC 2.6.1.52), no gene assigned.

Subsystem: Glycine and Serine Metabolism